Alanine, aspartate and glutamate metabolism in Novosphingobium sp. PC22D
Subsystem of 1962403.0 (lanl/friendlyNets), a genome-scale metabolic model of Novosphingobium sp. PC22D. It holds 16 reactions and 32 genes.
The model file names no subsystems; reactions are grouped by the subsystem or pathway that their identifiers have in BiGG, VMH, KEGG or MetaCyc, so a group may be only a fragment of its pathway.

1. Succinate-semialdehyde:NADP+ oxidoreductase (rxn00509_c0), EC 1.2.1.16, 1.2.1.79
   4-Oxobutanoate + H2O + NADP → Succinate + NADPH + 2 H+  (cytosol)
   Genes: WP_098105511.1 or WP_230281947.1 or WP_066761539.1

2. L-Aspartic acid:oxygen oxidoreductase (deaminating) (rxn00262_c0), EC 1.4.3.16, 1.4.3.2
   H2O + O2 + L-Aspartate → NH3 + H2O2 + Oxaloacetate  (cytosol)
   Genes: WP_098107512.1

3. L-Aspartate:2-oxoglutarate aminotransferase (rxn00260_c0), EC 2.6.1.1
   2-Oxoglutarate + L-Aspartate ⇌ L-Glutamate + Oxaloacetate  (cytosol)
   Genes: WP_098104492.1 or WP_098105487.1 or WP_206049447.1 or WP_098107926.1 or WP_098103832.1 or WP_098105540.1

4. L-glutamine:D-fructose-6-phosphate isomerase (deaminating) (rxn00555_c0), EC 2.6.1.16
   L-Glutamine + D-fructose-6-phosphate ⇌ L-Glutamate + D-Glucosamine phosphate  (cytosol)
   Genes: WP_098104685.1

5. L-Glutamate:NAD+ oxidoreductase (deaminating) (rxn00182_c0), EC 1.4.1.2, 1.4.1.3, 1.4.1.4
   H2O + NAD + L-Glutamate ⇌ NADH + NH3 + 2-Oxoglutarate + H+  (cytosol)
   Genes: WP_098105703.1

6. L-Glutamate:NADP+ oxidoreductase (deaminating) (rxn00184_c0), EC 1.4.1.3, 1.4.1.4
   H2O + NADP + L-Glutamate ⇌ NADPH + NH3 + 2-Oxoglutarate + H+  (cytosol)
   Genes: WP_098108625.1 or WP_098108594.1 or WP_098108626.1 or WP_098105533.1

7. L-Glutamate:NADP+ oxidoreductase (transaminating) (rxn00085_c0), EC 1.4.1.13
   NADP + 2 L-Glutamate ⇌ NADPH + 2-Oxoglutarate + L-Glutamine + H+  (cytosol)
   Genes: WP_098108625.1 and (WP_098108626.1 or WP_098105533.1)

8. L-aspartate:L-glutamine amido-ligase (AMP-forming) (rxn00416_c0), EC 6.3.5.4
   L-Glutamine + H2O + ATP + L-Aspartate → L-Asparagine + PPi + AMP + L-Glutamate + 2 H+  (cytosol)
   Genes: WP_098108667.1 or WP_098109054.1 or WP_098105682.1 or WP_098109052.1

9. L-Glutamate:ammonia ligase (ADP-forming) (rxn00187_c0), EC 6.3.1.2
   ATP + NH3 + L-Glutamate → ADP + Phosphate + L-Glutamine + H+  (cytosol)
   Genes: WP_098103953.1

10. L-Glutamine amidohydrolase (rxn00189_c0), EC 3.5.1.2, 3.5.1.38, 6.3.5.4
   H2O + L-Glutamine → NH3 + L-Glutamate  (cytosol)
   Genes: WP_098108262.1 or WP_098108260.1 or WP_098108808.1 or WP_098104403.1 or WP_240529989.1

11. (S)-1-pyrroline-5-carboxylate:NADP+ oxidoreductase (rxn00504_c0), EC 1.5.1.12
   2 H2O + NADP + 1-Pyrroline-5-carboxylate ⇌ NADPH + L-Glutamate + H+  (cytosol)
   Genes: WP_098104838.1

12. aspartate racemase (rxn00348_c0), EC 5.1.1.13
   L-Aspartate ⇌ D-Aspartate  (cytosol)
   Genes: WP_098105160.1

13. Carbon-dioxide:ammonia ligase (ADP-forming,carbamate-phosphorylating) (rxn00113_c0), EC 6.3.4.16, 6.3.4.16-
   H2O + 2 ATP + CO2 + NH3 → Carbamoylphosphate + 2 ADP + Phosphate + 3 H+  (cytosol)
   Genes: WP_098105254.1

14. L-Alanine:NAD+ oxidoreductase (deaminating) (rxn00278_c0), EC 1.4.1.1
   H2O + NAD + L-Alanine ⇌ NADH + NH3 + Pyruvate + H+  (cytosol)
   Genes: WP_098103840.1

15. L-Citrulline:L-aspartate ligase (AMP-forming) (rxn01434_c0), EC 6.3.4.5
   Citrulline + ATP + L-Aspartate → PPi + AMP + 2 H+ + L-Argininosuccinate  (cytosol)
   Genes: WP_098104711.1

16. 2-(Nomega-L-arginino)succinate arginine-lyase (fumarate-forming) (rxn00802_c0), EC 4.3.2.1
   L-Argininosuccinate ⇌ L-Arginine + Fumarate  (cytosol)
   Genes: WP_098105450.1

Genes: WP_098105511.1, WP_230281947.1, WP_066761539.1, WP_098107512.1, WP_098108667.1, WP_098109054.1, WP_098105682.1, WP_098109052.1, WP_098105450.1, WP_098104685.1, WP_098105703.1, WP_098105160.1, WP_098103953.1, WP_098105254.1, WP_098108262.1, WP_098108260.1, WP_098108808.1, WP_098104403.1, WP_240529989.1, WP_098108625.1, WP_098108594.1, WP_098108626.1, WP_098105533.1, WP_098103840.1, WP_098104492.1, WP_098105487.1, WP_206049447.1, WP_098107926.1, WP_098103832.1, WP_098105540.1, WP_098104711.1, WP_098104838.1